One subsystem of AGORA2 Escherichia coli H299, a genome-scale metabolic model of Escherichia coli H299, version 2.01: 9 reactions and 9 genes.

reaction | equation | compartment | EC | gene rule | PMID
1-Phosphatidyl-1D-Myo-Inositol-3, 4-Bisphosphate 4-Phosphohydrolase | Water + 1-phosphatidyl-1D-myo-inositol 3,4-bisphosphate(5-) → 1-phosphatidyl-1D-myo-inositol 3-phosphate(3-) + hydrogenphosphate | cytosol | 3.1.3.66 | ECOG_RS22445 | -
Inositol-1, 4, 5-Trisphosphate 3-Kinase | ATP + 1D-myo-inositol 1,4,5-trisphosphate(6-) → ADP + proton + 1D-myo-inositol 1,3,4,5-tetrakisphosphate(8-) | cytosol | - | WP_000570550.1 or ECOG_RS17030 | -
Myo-Inositol 1-Phosphatase | Water + 1D-myo-inositol 1-phosphate(2-) → myo-inositol + hydrogenphosphate | cytosol | 3.1.3.25 | ECOG_RS08825 | -
Inositol-3, 4-Bisphosphate 4-Phosphatase | Water + 1D-myo-Inositol 3,4-bisphosphate → 1D-myo-inositol 3-phosphate(2-) + hydrogenphosphate | cytosol | 3.1.3.66 | ECOG_RS22445 | -
Myo-Inositol 3-Phosphatase | Water + 1D-myo-inositol 3-phosphate(2-) → myo-inositol + hydrogenphosphate | cytosol | 3.1.3.25 | ECOG_RS08825 | -
Myo-Inositol 4-Phosphatase | Water + 1D-myo-inositol 4-phosphate(2-) → myo-inositol + hydrogenphosphate | cytosol | 3.1.3.25 | ECOG_RS08825 | -
myo-Inositol-hexakisphosphate 6-phosphohydrolase | Water + myo-inositol hexakisphosphate(12-) ⇌ myo-inositol 1,3,4,5,6-pentakisphosphate(10-) + hydrogenphosphate | cytosol | - | WP_001132967.1 or ECOG_RS21800 | -
Phosphatidylinositol-3,4,5-trisphosphate 3-phosphohydrolase | Water + 1-phosphatidyl-1D-myo-inositol 3,4,5-trisphosphate(7-) ⇌ phosphatidylinositol 4,5-bisphosphate + hydrogenphosphate | cytosol | - | WP_000491522.1 | -
ATP:1-phosphatidyl-1D-myo-inositol-4-phosphate 5-phosphotransferase | ATP + 1-phosphatidyl-1D-myo-inositol 4-phosphate(3-) ⇌ ADP + proton + phosphatidylinositol 4,5-bisphosphate | cytosol | - | WP_000818618.1 or WP_000193393.1 | -

Subsystem: Inositol phosphate metabolism